A KEGG organism pathway
Organism: Bacillus cereus AH820 (Prokaryotes > Bacteria > Bacilli > Bacillus)
Genes are placed on KEGG's reference pathway by orthology. The organism may not use every step.

## Reactions
  Catechol => 2-Hydroxymuconate semialdehyde. Catechol + Oxygen <=> 2-Hydroxymuconate semialdehyde (R00816, EC 1.13.11.2). Catalysed by catechol 2,3-dioxygenase: BCAH820_3541, BCAH820_4440.
  2-Hydroxymuconate <=> gamma-Oxalocrotonate (R03966, EC 5.3.2.6). Catalysed by 4-oxalocrotonate tautomerase: BCAH820_5470.
  3-Oxoadipyl-CoA => Succinyl-CoA + Acetyl-CoA. Succinyl-CoA + Acetyl-CoA <=> CoA + 3-Oxoadipyl-CoA (R00829, EC 2.3.1.16). Catalysed by acetyl-CoA acyltransferase: BCAH820_5117.
  2-Carboxy-2,5-dihydro-5-oxofuran-2-acetate <=> 2-Oxo-2,3-dihydrofuran-5-acetate. 2-Carboxy-2,5-dihydro-5-oxofuran-2-acetate <=> 2-Oxo-2,3-dihydrofuran-5-acetate + CO2 (R03470, EC 4.1.1.44). Catalysed by 4-carboxymuconolactone decarboxylase: BCAH820_1975.
  4-Hydroxybenzoyl-CoA => 4-Hydroxybenzoate. 4-Hydroxybenzoyl-CoA + H2O <=> 4-Hydroxybenzoate + CoA (R01301, EC 3.1.2.23). Catalysed by 4-hydroxybenzoyl-CoA thioesterase: BCAH820_3039.
  3-Hydroxypimeloyl-CoA => 3-Oxopimeloyl-CoA. 3-Hydroxypimeloyl-CoA + NAD+ <=> 3-Oxopimeloyl-CoA + NADH + H+ (R05305, EC 1.1.1.35). Catalysed by 3-hydroxyacyl-CoA dehydrogenase: BCAH820_5118.
  3-Oxopimeloyl-CoA => Glutaryl-CoA. 3-Oxopimeloyl-CoA + CoA <=> Glutaryl-CoA + Acetyl-CoA (R05586, EC 2.3.1.16). Catalysed by acetyl-CoA acyltransferase: BCAH820_5117.
  Crotonoyl-CoA => (S)-3-Hydroxybutanoyl-CoA. (S)-3-Hydroxybutanoyl-CoA <=> Crotonoyl-CoA + H2O (R03026, EC 4.2.1.17). Catalysed by enoyl-CoA hydratase: BCAH820_4636.
  (S)-3-Hydroxybutanoyl-CoA => Acetoacetyl-CoA. (S)-3-Hydroxybutanoyl-CoA + NADP+ <=> Acetoacetyl-CoA + NADPH + H+ (R01976, EC 1.1.1.157). Catalysed by 3-hydroxybutyryl-CoA dehydrogenase: BCAH820_3043, BCAH820_5436.
  Acetoacetyl-CoA => Acetyl-CoA. 2 Acetyl-CoA <=> CoA + Acetoacetyl-CoA (R00238, EC 2.3.1.16, 2.3.1.9). Catalysed by acetyl-CoA C-acetyltransferase: BCAH820_3638, BCAH820_4043, BCAH820_5437; acetyl-CoA acyltransferase: BCAH820_5117.
  3-Sulfocatechol => 2-Hydroxymuconate. 3-Sulfocatechol + Oxygen + H2O <=> 2-Hydroxymuconate + Sulfite (R07795, EC 1.13.11.2). Catalysed by catechol 2,3-dioxygenase: BCAH820_3541, BCAH820_4440.

Name of this pathway: Benzoate degradation - Bacillus cereus AH820
KEGG pathway bcu00362
Class: Metabolism > Xenobiotics biodegradation and metabolism
